Pathway: Biosynthesis of unsaturated fatty acids - Salmonella enterica subsp. enterica serovar Newport SL254
KEGG pathway see01040
Organism: Salmonella enterica subsp. enterica serovar Newport SL254 (Prokaryotes > Bacteria > Enterobacteria > Salmonella)
The steps and any description are KEGG's general ones. This genome's genes are matched to them by orthology.
Class: Metabolism > Lipid metabolism

Reactions
- Palmitoyl-CoA => Hexadecanoic acid. Palmitoyl-CoA + H2O <=> CoA + Hexadecanoic acid (R01274, EC 3.1.2.2, 3.1.2.20, 3.1.2.-). Catalysed by acyl-CoA thioesterase I: SNSL254_A0561; acyl-CoA thioesterase II: tesB (SNSL254_A0514); acyl-CoA thioesterase: SNSL254_A1863.
